# Metabolic pathways - Bubalus kerabau (carabao) (part 11 of 11)
KEGG pathway bke01100
Organism: Bubalus kerabau (carabao) (Eukaryotes > Animals > Mammals > Artiodactyla)
Derived from the reference map by orthology, which does not show that the pathway is active here.
Only part of this genome's gene assignments is listed here.

## Further reactions
* D-Galactosyl-N-acetyl-D-galactosaminyl-(N-acetylneuraminyl)-D-galactosyl-D-glucosylceramide <=> N-Acetyl-D-galactosaminyl-(N-acetylneuraminyl)-D-galactosyl-D-glucosylceramide. D-Galactosyl-N-acetyl-D-galactosaminyl-(N-acetylneuraminyl)-D-galactosyl-D-glucosylceramide + H2O <=> N-Acetyl-D-galactosaminyl-(N-acetylneuraminyl)-D-galactosyl-D-glucosylceramide + D-Galactose (R04633, EC 3.2.1.23). Catalysed by beta-galactosidase: GLB1.
* GM3 <=> Lactosylceramide. Lactosylceramide + N-Acetylneuraminate <=> GM3 + H2O (R03491, EC 3.2.1.18). Catalysed by sialidase-1: NEU1; sialidase-2/3/4: NEU3, NEU2, NEU4.
* 5-Hydroxyindoleacetaldehyde <=> 5-Hydroxyindoleacetate. 5-Hydroxyindoleacetaldehyde + NAD+ + H2O <=> 5-Hydroxyindoleacetate + H+ + NADH (R04903, EC 1.2.1.3). Catalysed by aldehyde dehydrogenase (NAD+): ALDH2, ALDH3A2, ALDH1B1; aldehyde dehydrogenase family 9 member A1: ALDH9A1; aldehyde dehydrogenase family 7 member A1: ALDH7A1.
* 5-Hydroxykynurenamine <=> 4,6-Dihydroxyquinoline. 5-Hydroxykynurenamine + H2O + Oxygen <=> 4,6-Dihydroxyquinoline + Ammonia + Hydrogen peroxide + H2O (R04908, EC 1.4.3.4). Catalysed by monoamine oxidase: MAOA, MAOB.
* 5-Hydroxykynurenamine <=> 5-Hydroxykynurenine. 5-Hydroxykynurenamine + CO2 <=> 5-Hydroxykynurenine (R04909, EC 4.1.1.28). Catalysed by aromatic-L-amino-acid/L-tryptophan decarboxylase: DDC.
* Se-Methyl-L-selenocysteine <=> Methaneselenol. Se-Methyl-L-selenocysteine + H2O <=> Pyruvate + Ammonia + Methaneselenol (R09366, EC 4.4.1.13). Catalysed by kynurenine---oxoglutarate transaminase / cysteine-S-conjugate beta-lyase / glutamine---phenylpyruvate transaminase: KYAT1, KYAT3.
* L-Selenocystathionine <=> Selenohomocysteine. L-Selenocystathionine + H2O <=> Selenohomocysteine + Ammonia + Pyruvate (R04941, EC 4.4.1.13). Catalysed by kynurenine---oxoglutarate transaminase / cysteine-S-conjugate beta-lyase / glutamine---phenylpyruvate transaminase: KYAT1, KYAT3.
* Selenohomocysteine <=> L-Selenomethionine. Selenohomocysteine + 5-Methyltetrahydropteroyltri-L-glutamate <=> L-Selenomethionine + Tetrahydropteroyltri-L-glutamate (R09365, EC 2.1.1.13). Catalysed by 5-methyltetrahydrofolate--homocysteine methyltransferase: MTR.
* D-Urobilinogen <=> Bilirubin beta-diglucuronide. Bilirubin beta-diglucuronide + 2 H2O + 3 Reduced acceptor <=> D-Urobilinogen + 2 D-Glucuronate + 3 Acceptor (R04979, EC 3.2.1.31). Catalysed by beta-glucuronidase: GUSB.
* GA1 <=> GA2. GA1 + H2O <=> GA2 + D-Galactose (R05112, EC 3.2.1.23). Catalysed by beta-galactosidase: GLB1.
* trans-3-Chloroacrylic acid <=> trans-3-Chloroallyl aldehyde. trans-3-Chloroallyl aldehyde + H2O <=> trans-3-Chloroacrylic acid + 2 H+ (R05237, EC 1.2.1.3). Catalysed by aldehyde dehydrogenase (NAD+): ALDH2, ALDH3A2, ALDH1B1.
* trans-3-Chloroallyl aldehyde <=> trans-3-Chloro-2-propene-1-ol. trans-3-Chloro-2-propene-1-ol + NAD+ <=> trans-3-Chloroallyl aldehyde + NADH + H+ (R05233, EC 1.1.1.1). Catalysed by S-(hydroxymethyl)glutathione dehydrogenase / alcohol dehydrogenase: ADH5.
* cis-3-Chloroacrylic acid <=> cis-3-Chloroallyl aldehyde. cis-3-Chloroallyl aldehyde + H2O <=> cis-3-Chloroacrylic acid + 2 H+ (R05238, EC 1.2.1.3). Catalysed by aldehyde dehydrogenase (NAD+): ALDH2, ALDH3A2, ALDH1B1.
* cis-3-Chloroallyl aldehyde <=> cis-3-Chloro-2-propene-1-ol. cis-3-Chloro-2-propene-1-ol + NAD+ <=> cis-3-Chloroallyl aldehyde + NADH + H+ (R05234, EC 1.1.1.1). Catalysed by S-(hydroxymethyl)glutathione dehydrogenase / alcohol dehydrogenase: ADH5.
* Chloroacetic acid <=> Chloroacetaldehyde. Chloroacetaldehyde + NAD+ + H2O <=> Chloroacetic acid + NADH + H+ (R05286, EC 1.2.1.3). Catalysed by aldehyde dehydrogenase (NAD+): ALDH2, ALDH3A2, ALDH1B1.
* cis-2-Chloro-4-carboxymethylenebut-2-en-1,4-olide <=> 2-Chloromaleylacetate. cis-2-Chloro-4-carboxymethylenebut-2-en-1,4-olide + H2O <=> 2-Chloromaleylacetate (R05511, EC 3.1.1.45). Catalysed by carboxymethylenebutenolidase: CMBL.
* 1-Phosphatidyl-1D-myo-inositol 3,5-bisphosphate <=> 1-Phosphatidyl-1D-myo-inositol 3-phosphate. ATP + 1-Phosphatidyl-1D-myo-inositol 3-phosphate <=> ADP + 1-Phosphatidyl-1D-myo-inositol 3,5-bisphosphate (R05802, EC 2.7.1.150). Catalysed by 1-phosphatidylinositol-3-phosphate 5-kinase: PIKFYVE (129646708).
* GD1a <=> GM1b. CMP-N-acetylneuraminate + GM1b <=> CMP + GD1a (R05959, EC 2.4.3.7). Catalysed by N-acetylgalactosaminide alpha-2,6-sialyltransferase (sialyltransferase 7D): ST6GALNAC4; N-acetylgalactosaminide alpha-2,6-sialyltransferase (sialyltransferase 7E): ST6GALNAC5 (129655243).
* Forssman antigen <=> Globoside. UDP-N-acetyl-D-galactosamine + Globoside <=> UDP + Forssman antigen (R05965, EC 2.4.1.88). Catalysed by globoside alpha-N-acetylgalactosaminyltransferase: GBGT1.
* Globo-H <=> Galactosylgloboside. GDP-L-fucose + Galactosylgloboside <=> GDP + Globo-H (R05968, EC 2.4.1.69). Catalysed by galactoside 2-L-fucosyltransferase 1/2: 129630998.
* Type IA glycolipid <=> IV2Fuc-Lc4Cer. UDP-N-acetyl-D-galactosamine + IV2Fuc-Lc4Cer <=> UDP + Type IA glycolipid (R06167, EC 2.4.1.40). Catalysed by histo-blood group ABO system transferase: ABO.
* L-Allothreonine <=> Glycine. L-Allothreonine <=> Glycine + Acetaldehyde (R06171, EC 4.1.2.48). Catalysed by threonine aldolase: 129648703.
* Type II A antigen <=> IV2Fuc-nLc4Cer. UDP-N-acetyl-D-galactosamine + IV2Fuc-nLc4Cer <=> UDP + Type II A antigen (R06187, EC 2.4.1.40). Catalysed by histo-blood group ABO system transferase: ABO.
* Gal-TypeIIA glycolipid <=> Type IIIH glycolipid. GDP-L-fucose + Gal-TypeIIA glycolipid <=> GDP + Type IIIH glycolipid (R06031, EC 2.4.1.69). Catalysed by galactoside 2-L-fucosyltransferase 1/2: 129630998.
* Type IIIH glycolipid <=> Type IIIA glycolipid. UDP-N-acetyl-D-galactosamine + Type IIIH glycolipid <=> UDP + Type IIIA glycolipid (R06197, EC 2.4.1.40). Catalysed by histo-blood group ABO system transferase: ABO.
* 20-HETE <=> Arachidonate. Arachidonate + [Reduced NADPH---hemoprotein reductase] + Oxygen <=> 20-HETE + [Oxidized NADPH---hemoprotein reductase] + H2O (R07041, EC 1.14.14.80). Catalysed by long-chain fatty acid omega-monooxygenase: 129657582.
* 15(S)-HPETE <=> Arachidonate. Arachidonate + Oxygen <=> 15(S)-HPETE (R01593, EC 1.13.11.33). Catalysed by arachidonate 15-lipoxygenase: 129649388; arachidonate 15-lipoxygenase (second type) / 8-lipoxygenase (S-type): 129650839.
* 19(S)-HETE <=> Arachidonate. Arachidonate + [Reduced NADPH---hemoprotein reductase] + Oxygen <=> 19(S)-HETE + [Oxidized NADPH---hemoprotein reductase] + H2O (R07046, EC 1.14.14.80, 1.14.14.-). Catalysed by cytochrome P450 family 2 subfamily E1: 129636862; long-chain fatty acid omega-monooxygenase: 129657582.
* 9(10)-EpOME <=> Linoleate. Linoleate + Oxygen + NADPH + H+ <=> 9(10)-EpOME + NADP+ + H2O (R07055, EC 1.14.14.1, 1.14.14.-). Catalysed by cytochrome P450 family 1 subfamily A2: 129634308; cytochrome P450 family 2 subfamily E1: 129636862.
* 12(13)-EpOME <=> Linoleate. Linoleate + Oxygen + NADPH + H+ <=> 12(13)-EpOME + NADP+ + H2O (R07056, EC 1.14.14.1, 1.14.14.-). Catalysed by cytochrome P450 family 1 subfamily A2: 129634308; cytochrome P450 family 2 subfamily E1: 129636862.
* 1-(1-Alkenyl)-sn-glycero-3-phosphoethanolamine <=> O-1-Alk-1-enyl-2-acyl-sn-glycero-3-phosphoethanolamine. O-1-Alk-1-enyl-2-acyl-sn-glycero-3-phosphoethanolamine + H2O <=> 1-(1-Alkenyl)-sn-glycero-3-phosphoethanolamine + Carboxylate (R07379, EC 3.1.1.4). Catalysed by secretory phospholipase A2: PLA2G12B, PLA2G1B, PLA2G3, PLA2G2D, 129647369, PLA2G2F, PLA2G5, 129647963, 129647964, PLA2G2A, 129647966, PLA2G2E, PLA2G12A; phospholipase B1, membrane-associated: PLB1; cytosolic phospholipase A2: PLA2G4B, PLA2G4F, PLA2G4E, PLA2G4D, PLA2G4A; calcium-independent phospholipase A2: PLA2G6.
* 1-(1-Alkenyl)-sn-glycero-3-phosphoethanolamine <=> 1-(1-Alkenyl)-sn-glycerol. 1-(1-Alkenyl)-sn-glycero-3-phosphoethanolamine + H2O <=> 1-(1-Alkenyl)-sn-glycerol + Ethanolamine phosphate (R07380, EC 3.1.4.-). Catalysed by ectonucleotide pyrophosphatase/phosphodiesterase family member 6: ENPP6 (129643181).
* 1-(1-Alkenyl)-sn-glycero-3-phosphoethanolamine <=> 1-(1-Alkenyl)-sn-glycero-3-phosphate. 1-(1-Alkenyl)-sn-glycero-3-phosphoethanolamine + H2O <=> 1-(1-Alkenyl)-sn-glycero-3-phosphate + Ethanolamine (R07388, EC 3.1.4.39). Catalysed by ectonucleotide pyrophosphatase/phosphodiesterase family member 2: ENPP2 (129627129); lysophospholipase D: GDPD3 (129637807), GDPD1 (129649720).
* (R)-Lipoate <=> Lipoyl-AMP. ATP + (R)-Lipoate <=> Diphosphate + Lipoyl-AMP (R07770, EC 6.3.1.20). Catalysed by medium-chain acyl-CoA ligase / lipoate-activating enzyme: ACSM1.
* 4-Fluoromuconolactone <=> 2-Maleylacetate. 4-Fluoromuconolactone + H2O <=> 2-Maleylacetate + Hydrofluoric acid (R08121, EC 3.1.1.45). Catalysed by carboxymethylenebutenolidase: CMBL.
* 9-cis-Retinal <=> 9-cis-Retinoic acid. 9-cis-Retinal + NAD+ + H2O <=> 9-cis-Retinoic acid + NADH + H+ (R08385, EC 1.2.1.36). Catalysed by retinal dehydrogenase: ALDH1A2, ALDH1A3, ALDH1A1.
* 9-cis-Retinol <=> 9-cis-Retinal. 9-cis-Retinol + NADP+ <=> 9-cis-Retinal + NADPH + H+ (R08383, EC 1.1.1.-). Catalysed by dehydrogenase/reductase SDR family member 4: 129621048; retinol dehydrogenase 12: RDH12.
* N-Acetyl-D-galactosamine <=> N-Acetyl-alpha-D-galactosamine 1-phosphate. N-Acetyl-D-galactosamine + ATP <=> N-Acetyl-alpha-D-galactosamine 1-phosphate + ADP (R08967, EC 2.7.1.157). Catalysed by N-acetylgalactosamine kinase: GALK2 (129621490).
* Links Long-chain acyl-CoA and CoA. Long-chain acyl-CoA + H2O <=> Long-chain fatty acid + CoA (R09450, EC 3.1.2.2). Catalysed by acyl-coenzyme A thioesterase 1/2/4: 129620662, 129621776; acyl-coenzyme A thioesterase THEM4: THEM4 (129654732); acyl-coenzyme A thioesterase 7: ACOT7; acyl-coenzyme A thioesterase THEM5: THEM5 (129656048); acyl-coenzyme A thioesterase MBLAC2: MBLAC2 (129639304).
* Phosphatidylinositol-3,4,5-trisphosphate <=> 1-Phosphatidyl-1D-myo-inositol 3,4-bisphosphate. Phosphatidylinositol-3,4,5-trisphosphate + H2O <=> 1-Phosphatidyl-1D-myo-inositol 3,4-bisphosphate + Orthophosphate (R09827, EC 3.1.3.36, 3.1.3.86). Catalysed by inositol polyphosphate 5-phosphatase INPP5B/F: OCRL, INPP5B; phosphatidylinositol-3,4,5-trisphosphate 5-phosphatase 1: INPP5D (129655732); phosphatidylinositol-3,4,5-trisphosphate 5-phosphatase 2: INPPL1 (129629169); inositol polyphosphate 5-phosphatase INPP5E: INPP5E; synaptojanin: SYNJ2, SYNJ1.
* Leukotriene C4 <=> Leukotriene D4. Leukotriene C4 + H2O <=> Leukotriene D4 + L-Glutamate (R09875, EC 3.4.19.14). Catalysed by gamma-glutamyltranspeptidase / glutathione hydrolase / leukotriene-C4 hydrolase: GGT5.
* 2,3-Epoxymenaquinone <=> Menaquinol. 2,3-Epoxymenaquinone + Gla protein + H2O <=> Menaquinol + Gla protein precursor + CO2 + Oxygen (R09991, EC 4.1.1.90). Catalysed by vitamin K-dependent gamma-carboxylase: GGCX.
* 2,3-Epoxymenaquinone <=> Menaquinone. 2,3-Epoxymenaquinone + Dithiothreitol <=> Menaquinone + Oxidized dithiothreitol + H2O (R09992, EC 1.17.4.4). Catalysed by vitamin-K-epoxide reductase (warfarin-sensitive): VKORC1L1, VKORC1.
* Linamarin <=> Acetone cyanohydrin. Linamarin + H2O <=> Acetone cyanohydrin + beta-D-Glucose (R10040, EC 3.2.1.21). Catalysed by beta-glucosidase: 129657191.
* N-Acetylaspartylglutamylglutamate <=> N-Acetylaspartylglutamate. N-Acetylaspartylglutamylglutamate + H2O <=> N-Acetylaspartylglutamate + L-Glutamate (R10688, EC 3.4.17.21). Catalysed by glutamate carboxypeptidase II (folate hydrolase 1): FOLH1 (129652696).
* N-Acetylaspartylglutamate <=> N-Acetyl-L-aspartate. ATP + N-Acetyl-L-aspartate + L-Glutamate <=> ADP + Orthophosphate + N-Acetylaspartylglutamate (R10678, EC 6.3.2.41, 6.3.2.42). Catalysed by N-acetylaspartylglutamate/N-acetylaspartylglutamylglutamate synthase: RIMKLA (129655599).
* N-Acetylaspartylglutamate <=> N-Acetyl-L-aspartate. N-Acetylaspartylglutamate + H2O <=> N-Acetyl-L-aspartate + L-Glutamate (R10687, EC 3.4.17.21). Catalysed by glutamate carboxypeptidase II (folate hydrolase 1): FOLH1.
* N-Acetylaspartylglutamylglutamate <=> N-Acetylaspartylglutamate. ATP + N-Acetylaspartylglutamate + L-Glutamate <=> ADP + Orthophosphate + N-Acetylaspartylglutamylglutamate (R10693, EC 6.3.2.42). Catalysed by N-acetylaspartylglutamate/N-acetylaspartylglutamylglutamate synthase: RIMKLA.
* Very-long-chain (3R)-3-hydroxyacyl-CoA <=> Very-long-chain 3-oxoacyl-CoA. Very-long-chain (3R)-3-hydroxyacyl-CoA + NADP+ <=> Very-long-chain 3-oxoacyl-CoA + NADPH + H+ (R10826, EC 1.1.1.330). Catalysed by 17beta-estradiol 17-dehydrogenase / very-long-chain 3-oxoacyl-CoA reductase: HSD17B12, 129631700.
* Very-long-chain (3R)-3-hydroxyacyl-CoA <=> Very-long-chain trans-2,3-dehydroacyl-CoA. Very-long-chain (3R)-3-hydroxyacyl-CoA <=> Very-long-chain trans-2,3-dehydroacyl-CoA + H2O (R10827, EC 4.2.1.134). Catalysed by very-long-chain (3R)-3-hydroxyacyl-CoA dehydratase: HACD3 (129620909), HACD1 (129625493), HACD2 (129643625), HACD4 (129649939).
* 1-Phosphatidyl-1D-myo-inositol 3,5-bisphosphate <=> 1-Phosphatidyl-1D-myo-inositol 5-phosphate. 1-Phosphatidyl-1D-myo-inositol 3,5-bisphosphate + H2O <=> 1-Phosphatidyl-1D-myo-inositol 5-phosphate + Orthophosphate (R10928, EC 3.1.3.95). Catalysed by myotubularin: MTM1; myotubularin-related protein 1/2: MTMR2 (129628310), MTMR1 (129638788); myotubularin-related protein 3/4: MTMR3 (129629504), MTMR4 (129649735); myotubularin-related protein 14: MTMR14 (129635486).
* 1-Phosphatidyl-1D-myo-inositol 5-phosphate <=> 1-Phosphatidyl-D-myo-inositol 4,5-bisphosphate. ATP + 1-Phosphatidyl-1D-myo-inositol 5-phosphate <=> ADP + 1-Phosphatidyl-D-myo-inositol 4,5-bisphosphate (R05803, EC 2.7.1.149). Catalysed by 1-phosphatidylinositol-5-phosphate 4-kinase: PIP4K2A (129625418), PIP4K2B (129649057), PIP4K2C (129650260).
* (S)-2-Aminobutanoate <=> 2-Oxobutanoate. (S)-2-Aminobutanoate + 2-Oxoglutarate <=> 2-Oxobutanoate + L-Glutamate (R10991, EC 2.6.1.42). Catalysed by branched-chain amino acid aminotransferase: BCAT2, BCAT1.
* (S)-2-Aminobutanoate <=> 2-Oxobutanoate. L-Alanine + 2-Oxobutanoate <=> Pyruvate + (S)-2-Aminobutanoate (R10992, EC 2.6.1.44). Catalysed by alanine-glyoxylate transaminase / (R)-3-amino-2-methylpropionate-pyruvate transaminase: AGXT2.
* (S)-2-Aminobutanoate <=> gamma-L-Glutamyl-L-2-aminobutyrate. ATP + L-Glutamate + (S)-2-Aminobutanoate <=> ADP + Orthophosphate + gamma-L-Glutamyl-L-2-aminobutyrate (R10993, EC 6.3.2.2). Catalysed by glutamate---cysteine ligase catalytic subunit: GCLC; glutamate---cysteine ligase regulatory subunit: GCLM.
* gamma-L-Glutamyl-L-2-aminobutyrate <=> Ophthalmate. ATP + gamma-L-Glutamyl-L-2-aminobutyrate + Glycine <=> ADP + Orthophosphate + Ophthalmate (R10994, EC 6.3.2.3). Catalysed by glutathione synthase: GSS.
* Isomaltose <=> D-Glucose. Isomaltose + H2O <=> alpha-D-Glucose + D-Glucose (R01718, EC 3.2.1.10). Catalysed by sucrase-isomaltase: SI.
* 1-Phosphatidyl-1D-myo-inositol 3,5-bisphosphate <=> 1-Phosphatidyl-1D-myo-inositol 3-phosphate. 1-Phosphatidyl-1D-myo-inositol 3,5-bisphosphate + H2O <=> 1-Phosphatidyl-1D-myo-inositol 3-phosphate + Orthophosphate (R12124, EC 3.1.3.-). Catalysed by phosphatidylinositol 3,5-bisphosphate 5-phosphatase: FIG4 (129619820).
* Polyprenol <=> Dolichol. Dolichol + NADP+ <=> Polyprenol + NADPH + H+ (R12299, EC 1.3.1.94). Catalysed by 3-oxo-5-alpha-steroid 4-dehydrogenase 3 / polyprenol reductase: SRD5A3.
* Dolichol <=> Dolichyl phosphate. CTP + Dolichol <=> CDP + Dolichyl phosphate (R01018, EC 2.7.1.108). Catalysed by dolichol kinase: DOLK (129623627).
* Dolichol <=> Dolichal. Dolichol + NADP+ <=> Dolichal + NADPH + H+ (R13403, EC 1.1.1.441). Catalysed by polyprenol dehydrogenase [NAD(P)H]: DHRSX (129638581).
* Dolichal <=> ditrans,polycis-Polyprenal. Dolichal + NADP+ <=> ditrans,polycis-Polyprenal + NADPH + H+ (R13444, EC 1.3.1.94). Catalysed by 3-oxo-5-alpha-steroid 4-dehydrogenase 3 / polyprenol reductase: SRD5A3.
* C22972 <=> C22966 + Hexadecanoic acid. C22972 + H2O <=> C22966 + Hexadecanoic acid (R12687, EC 3.-.-.-). Catalysed by GPI inositol-deacylase: PGAP1.
* C22966 <=> C22967. C22966 + H2O <=> C22967 + Unsaturated fatty acid (R13395, EC 3.1.1.-). Catalysed by post-GPI attachment to proteins factor 3: PGAP3.
* Daidzin <=> Daidzein. Daidzin + H2O <=> Daidzein + beta-D-Glucose (R13051, EC 3.2.1.21). Catalysed by beta-glucosidase: 129657191.
* Sialyl-3-paragloboside <=> IV4GalNAcb-SPG ganglioside. Sialyl-3-paragloboside + UDP-N-acetyl-D-galactosamine <=> IV4GalNAcb-SPG ganglioside + UDP (R13169, EC 2.4.1.165). Catalysed by beta-1,4-N-acetylgalactosaminyltransferase 2: B4GALNT2 (129649109).
* Globo-H <=> Globo-A. Globo-H + UDP-N-acetyl-D-galactosamine <=> Globo-A + UDP (R13171, EC 2.4.1.40). Catalysed by histo-blood group ABO system transferase: ABO.
* Globo-H <=> Globo-B. Globo-H + UDP-D-galactose <=> Globo-B + UDP (R13172, EC 2.4.1.37). Catalysed by histo-blood group ABO system transferase: ABO.
* (GlcN)1 (Man)3 (EtN)2 (P)2 (protein)1 (Ino-P)1 <=> (GalNAc)1 (GlcN)1 (Man)3 (EtN)2 (P)2 (protein)1 (Ino-P)1. UDP-N-acetyl-D-galactosamine + G13046 <=> UDP + G13350 (R13390). Catalysed by post-GPI attachment to proteins factor 4: PGAP4 (129650556).
* (GalNAc)1 (GlcN)1 (Man)3 (EtN)2 (P)2 (protein)1 (Ino-P)1 <=> (Gal)1 (GalNAc)1 (GlcN)1 (Man)3 (EtN)2 (P)2 (protein)1 (Ino-P)1. UDP-D-galactose + G13350 <=> UDP + G13351 (R13391, EC 2.4.1.62). Catalysed by ganglioside galactosyltransferase: B3GALT4.
* Polyprenol <=> ditrans,polycis-Polyprenal. Polyprenol + NAD+ <=> ditrans,polycis-Polyprenal + NADH + H+ (R13402, EC 1.1.1.441). Catalysed by polyprenol dehydrogenase [NAD(P)H]: DHRSX.
* Acyl-[acyl-carrier protein] + Malonyl-[acyl-carrier protein] <=> 3-Oxoacyl-[acyl-carrier protein] + CO2 + Acyl-carrier protein (R02768, EC 2.3.1.179). Catalysed by 3-oxoacyl-[acyl-carrier-protein] synthase II: OXSM.

## Other genes on the map
* 129631083: cytochrome b-c1 complex subunit Rieske, mitochondrial [K00411; EC 7.1.1.8]
* 129626485: ubiquinol-cytochrome c reductase cytochrome c1 subunit [K00413]
* 129635175: ubiquinol-cytochrome c reductase core subunit 1 [K00414]
* 129647116: cytochrome b-c1 complex subunit 6, mitochondrial [K00416]
* 129629634: ubiquinol-cytochrome c reductase subunit 9 [K00419]
* 129632023: ubiquinol-cytochrome c reductase subunit 10 [K00420]
* SCD (129636684): stearoyl-CoA desaturase (Delta-9 desaturase) [K00507; EC 1.14.19.1]
* SCD5 (129658050): stearoyl-CoA desaturase (Delta-9 desaturase) [K00507; EC 1.14.19.1]
* ST6GAL2 (129622421): beta-galactoside alpha-2,6-sialyltransferase (sialyltransferase 2) [K00779; EC 2.4.3.1]
* ATP4A (129630882): H+/K+-exchanging ATPase subunit alpha [K01542; EC 7.2.2.19]
* ATP4B (129624216): H+/K+-exchanging ATPase subunit beta [K01543; EC 7.2.2.19]
* ATP12A (129624127): non-gastric H+/K+-exchanging ATPase [K01544; EC 7.2.2.19]
* GLCE (129620974): heparosan-N-sulfate-glucuronate 5-epimerase [K01793; EC 5.1.3.17]
* ATP5PB (129654966): F-type H+-transporting ATPase subunit b [K02127]
* ATP5MC3 (129646260): F-type H+-transporting ATPase subunit c [K02128]
* ATP5MC1 (129649104): F-type H+-transporting ATPase subunit c [K02128]
* ATP5MC2 (129654855): F-type H+-transporting ATPase subunit c [K02128]
* ATP5ME (129658200): F-type H+-transporting ATPase subunit e [K02129]
* ATP5MF (129637752): F-type H+-transporting ATPase subunit f [K02130]
* ATP5F1A (129635771): F-type H+-transporting ATPase subunit alpha [K02132]
* ATP5F1B (129650027): F-type H+-transporting ATPase subunit beta [K02133; EC 7.1.2.2]
* ATP5F1D (129631851): F-type H+-transporting ATPase subunit delta [K02134]
* 129659955: F-type H+-transporting ATPase subunit delta [K02134]
* ATP5F1C (129625345): F-type H+-transporting ATPase subunit gamma [K02136]
* ATP5PO (129643309): F-type H+-transporting ATPase subunit O [K02137]
* 129646278: F-type H+-transporting ATPase subunit d [K02138]
* ATP5PD (129648621): F-type H+-transporting ATPase subunit d [K02138]
* ATP5MG (129628771): F-type H+-transporting ATPase subunit g [K02140]
* 129630917: F-type H+-transporting ATPase subunit g [K02140]
* ATP6V1H (129626678): V-type H+-transporting ATPase subunit H [K02144]
* ATP6V1A (129643531): V-type H+-transporting ATPase subunit A [K02145; EC 7.1.2.2]
* ATP6V0D2 (129627110): V-type H+-transporting ATPase subunit d [K02146]
* ATP6V0D1 (129630801): V-type H+-transporting ATPase subunit d [K02146]
* ATP6V1B1 (129622882): V-type H+-transporting ATPase subunit B [K02147]
* ATP6V1B2 (129650322): V-type H+-transporting ATPase subunit B [K02147]
* ATP6V1C2 (129623458): V-type H+-transporting ATPase subunit C [K02148]
* ATP6V1C1 (129626987): V-type H+-transporting ATPase subunit C [K02148]
* 129638923: V-type H+-transporting ATPase subunit C [K02148]
* ATP6V1D (129621699): V-type H+-transporting ATPase subunit D [K02149]
* 129639148: V-type H+-transporting ATPase subunit D [K02149]
* 129619591: V-type H+-transporting ATPase subunit E [K02150]
* ATP6V1E2 (129622390): V-type H+-transporting ATPase subunit E [K02150]
* ATP6V1E1 (129643262): V-type H+-transporting ATPase subunit E [K02150]
* ATP6V1F (129659478): V-type H+-transporting ATPase subunit F [K02151]
* ATP6V1G2 (129645724): V-type H+-transporting ATPase subunit G [K02152]
* ATP6V1G1 (129650689): V-type H+-transporting ATPase subunit G [K02152]
* 129651270: V-type H+-transporting ATPase subunit G [K02152]
* ATP6V1G3 (129654105): V-type H+-transporting ATPase subunit G [K02152]
* ATP6V0E1 (129632953): V-type H+-transporting ATPase subunit e [K02153]
* 129636779: V-type H+-transporting ATPase subunit e [K02153]
* 129659109: V-type H+-transporting ATPase subunit e [K02153]
* ATP6V0E2 (129659654): V-type H+-transporting ATPase subunit e [K02153]
* ATP6V0A2 (129629518): V-type H+-transporting ATPase subunit a [K02154]
* ATP6V0A1 (129648971): V-type H+-transporting ATPase subunit a [K02154]
* TCIRG1 (129652247): V-type H+-transporting ATPase subunit a [K02154]
* ATP6V0A4 (129659557): V-type H+-transporting ATPase subunit a [K02154]
* ATP6V0C (129637605): V-type H+-transporting ATPase 16kDa proteolipid subunit [K02155]
* 129649776: cytochrome c oxidase assembly protein subunit 11 [K02258]
* 129633791: cytochrome c oxidase subunit 5a [K02264]
* 129622762: cytochrome c oxidase subunit 5B, mitochondrial isoform X1 [K02265]
* 129631470: cytochrome c oxidase subunit 6B1 [K02267]
* 129641445: cytochrome c oxidase subunit 7A2, mitochondrial-like [K02270]
* 129650697: cytochrome c oxidase subunit 7A2, mitochondrial-like [K02270]
* 129633235: cytochrome c oxidase subunit 7B, mitochondrial-like [K02271]
* 129658785: cytochrome c oxidase subunit 7B, mitochondrial-like [K02271]
* FUOM (129637050): L-fucose mutarotase [K02431; EC 5.1.3.29]
* NDST1 (129635553): heparan sulfate N-deacetylase/N-sulfotransferase NDST1 [K02576; EC 3.5.1.-, 2.8.2.8]
* NDST2 (129620254): heparan sulfate N-deacetylase/N-sulfotransferase NDST2 [K02577; EC 3.5.1.-, 2.8.2.8]
* 129657658: heparan sulfate N-deacetylase/N-sulfotransferase NDST3 [K02578; EC 3.5.1.-, 2.8.2.8]
* 129657645: heparan sulfate N-deacetylase/N-sulfotransferase NDST4 [K02579; EC 3.5.1.-, 2.8.2.8]
* SLC33A1 (129643995): MFS transporter, PAT family, solute carrier family 33 (acetyl-CoA transportor), member 1 [K03372; EC 2.3.1.-]
* ATP6V0B (129656269): V-type H+-transporting ATPase 21kDa proteolipid subunit [K03661]
* ATP6AP1 (129639006): V-type H+-transporting ATPase S1 subunit [K03662]
* ST3GAL6 (129643442): N-acetyllactosaminide alpha-2,3-sialyltransferase (sialyltransferase 10) [K03792; EC 2.4.3.6]
* 129657171: NADH dehydrogenase (ubiquinone) Fe-S protein 4 [K03937]
* NDUFS5 (129655649): NADH dehydrogenase (ubiquinone) Fe-S protein 5 [K03938]
* NDUFS6 (129632956): NADH dehydrogenase (ubiquinone) Fe-S protein 6 [K03939]
* NDUFA2 (129633711): NADH dehydrogenase (ubiquinone) 1 alpha subcomplex subunit 2 [K03946]
* NDUFA5 (129659450): NADH dehydrogenase (ubiquinone) 1 alpha subcomplex subunit 5 [K03949]
* NDUFA6 (129641522): NADH dehydrogenase (ubiquinone) 1 alpha subcomplex subunit 6 [K03950]
* NDUFA8 (129623507): NADH dehydrogenase (ubiquinone) 1 alpha subcomplex subunit 8 [K03952]
* NDUFA9 (129643765): NADH dehydrogenase (ubiquinone) 1 alpha subcomplex subunit 9 [K03953]
* NDUFA10 (129655773): NADH dehydrogenase (ubiquinone) 1 alpha subcomplex subunit 10 [K03954]
* NDUFAB1 (129638095): NADH dehydrogenase (ubiquinone) 1 alpha/beta subcomplex 1, acyl-carrier protein [K03955]
* NDUFB2 (129659583): NADH dehydrogenase (ubiquinone) 1 beta subcomplex subunit 2 [K03958]
* NDUFB5 (129643845): NADH dehydrogenase (ubiquinone) 1 beta subcomplex subunit 5 [K03961]
* NDUFB7 (129624708): NADH dehydrogenase (ubiquinone) 1 beta subcomplex subunit 7 [K03963]
* NDUFB8 (129636785): NADH dehydrogenase (ubiquinone) 1 beta subcomplex subunit 8 [K03964]
* NDUFB9 (129626626): NADH dehydrogenase (ubiquinone) 1 beta subcomplex subunit 9 [K03965]
* NDUFB10 (129637776): NADH dehydrogenase (ubiquinone) 1 beta subcomplex subunit 10 [K03966]
* NDUFC1 (129629896): NADH dehydrogenase (ubiquinone) 1 subunit C1 [K03967]
* NDUFC2 (129652622): NADH dehydrogenase (ubiquinone) 1 subunit C2 [K03968]
* GPAA1 (129626487): GPI-anchor transamidase subunit GAA1 [K05289]
* PIGK (129655242): GPI-anchor transamidase subunit K [K05290]
* PIGS (129649572): GPI-anchor transamidase subunit S [K05291]
* PIGT (129625999): GPI-anchor transamidase subunit T [K05292]
* PIGU (129625866): GPI-anchor transamidase subunit U [K05293]
* B4GALNT4 (129653533): beta-1,4-N-acetylgalactosaminyltransferase 4 [K09657; EC 2.4.1.244]
* CHST8 (129630623): carbohydrate 4-sulfotransferase 8 [K09672; EC 2.8.2.-]
* CHST9 (129635910): carbohydrate 4-sulfotransferase 9 [K09673; EC 2.8.2.-]
* B3GAT2 (129619594): galactosylgalactosylxylosylprotein 3-beta-glucuronosyltransferase 2 [K10157; EC 2.4.1.135]
* FADS1 (129652443): acyl-CoA (8-3)-desaturase (Delta-5 desaturase) [K10224; EC 1.14.19.44]
* NDUFB11 (129638602): NADH dehydrogenase (ubiquinone) 1 beta subcomplex subunit 11 [K11351]
* NDUFA12 (129655193): NADH dehydrogenase (ubiquinone) 1 alpha subcomplex subunit 12 [K11352]
* NDUFA13 (129623096): NADH dehydrogenase (ubiquinone) 1 alpha subcomplex subunit 13 [K11353]
* PFKFB1 (129639784): 6-phosphofructo-2-kinase / fructose-2,6-biphosphatase 1 [K19028; EC 2.7.1.105, 3.1.3.46]
* PFKFB2 (129652799): 6-phosphofructo-2-kinase / fructose-2,6-biphosphatase 2 [K19029; EC 2.7.1.105, 3.1.3.46]
* PFKFB4 (129635151): 6-phosphofructo-2-kinase / fructose-2,6-biphosphatase 4 [K19030; EC 2.7.1.105, 3.1.3.46]

## Modules complete in this genome
* Steroid hormone biosynthesis, cholesterol => pregnenolone => progesterone (M00107)
* C21-Steroid hormone biosynthesis, progesterone => cortisol/cortisone (M00109)
* Serine biosynthesis, glycerate-3P => serine (M00020)
* GABA (gamma-Aminobutyrate) shunt (M00027)
* Thyroid hormone biosynthesis, tyrosine => triiodothyronine/thyroxine (M00043)
* C10-C20 isoprenoid biosynthesis, non-plant eukaryotes (M00367)
* Urea cycle (M00029)
* Methionine degradation (M00035)
* Ubiquinone biosynthesis, eukaryotes, 4-hydroxybenzoate + polyprenyl-PP => ubiquinone (M00128)
* Ascorbate biosynthesis, animals, glucose-1P => ascorbate (M00129)
* Pyrimidine degradation, uracil => beta-alanine, thymine => 3-aminoisobutanoate (M00046)
* De novo purine biosynthesis, PRPP + glutamine => IMP (M00048)
* Adenine ribonucleotide biosynthesis, IMP => ADP,ATP (M00049)
* Inositol phosphate metabolism, PI=> PIP2 => Ins(1,4,5)P3 => Ins(1,3,4,5)P4 (M00130)
* Inositol phosphate metabolism, Ins(1,3,4)P3 => phytate (M00132)
* Polyamine biosynthesis, arginine => ornithine => putrescine (M00134)
* Lysine degradation, lysine => saccharopine => acetoacetyl-CoA (M00032)
* Leucine degradation, leucine => acetoacetate + acetyl-CoA (M00036)
* beta-Oxidation, acyl-CoA synthesis (M00086)
* GABA biosynthesis, eukaryotes, putrescine => GABA (M00135)
* Lactosylceramide biosynthesis (M00066)
* O-glycan biosynthesis, mucin type core (M00056)
* Glycosaminoglycan biosynthesis, chondroitin sulfate backbone (M00058)
* Glycosaminoglycan biosynthesis, heparan sulfate backbone (M00059)
* Melatonin biosynthesis, animals, tryptophan => serotonin => melatonin (M00037)
* Tryptophan metabolism, tryptophan => kynurenine => 2-aminomuconate (M00038)
* Catecholamine biosynthesis, tyrosine => dopamine => noradrenaline => adrenaline (M00042)
* Creatine pathway (M00047)
* Succinate dehydrogenase (ubiquinone) (M00148)
* Citrate cycle, first carbon oxidation, oxaloacetate => 2-oxoglutarate (M00010)
* Citrate cycle, second carbon oxidation, 2-oxoglutarate => oxaloacetate (M00011)
* Glycolysis, core module involving three-carbon compounds (M00002)
* Gluconeogenesis, oxaloacetate => fructose-6P (M00003)
* PRPP biosynthesis, ribose-5P => PRPP (M00005)
* Pentose phosphate pathway, oxidative phase, glucose-6P => ribulose-5P (M00006)
* Glycolysis (Embden-Meyerhof pathway), glucose => pyruvate (M00001)
* Glutathione biosynthesis, glutamate => glutathione (M00118)
* Fatty acid elongation in endoplasmic reticulum (M00415)
* Pentose phosphate pathway, non-oxidative phase, fructose-6P => ribose-5P (M00007)
* Citrate cycle (TCA cycle, Krebs cycle) (M00009)
* Glucuronate pathway (uronate pathway) (M00014)
* Proline biosynthesis, glutamate => proline (M00015)
* C5 isoprenoid biosynthesis, mevalonate pathway (M00095)
* Acylglycerol degradation (M00098)
* Sphingosine biosynthesis (M00099)
* Sphingosine degradation (M00100)
* Cholesterol biosynthesis, FPP => cholesterol (M00101)
* UDP-Glc biosynthesis, Glc => UDP-Glc (M00549)
* Betaine biosynthesis, choline => betaine (M00555)
* Sulfoglycolipids biosynthesis, ceramide/1-alkyl-2-acylglycerol => sulfatide/seminolipid (M00067)
* Glycosphingolipid biosynthesis, globo-series, LacCer => Gb4Cer (M00068)
* Glycosphingolipid biosynthesis, ganglio series, LacCer => GT3 (M00069)
* Glycosphingolipid biosynthesis, lacto-series, LacCer => Lc4Cer (M00070)
* Glycosphingolipid biosynthesis, neolacto-series, LacCer => nLc4Cer (M00071)
* N-glycosylation by oligosaccharyltransferase (M00072)
* N-glycan precursor trimming (M00073)
* N-glycan biosynthesis, complex type (M00075)
* V-type ATPase, eukaryotes (M00160)
* Heparan sulfate degradation (M00078)
* Keratan sulfate degradation (M00079)
* Fatty acid biosynthesis, initiation (M00082)
* Fatty acid biosynthesis, elongation (M00083)
* Pyruvate oxidation, pyruvate => acetyl-CoA (M00307)
* Fatty acid elongation in mitochondria (M00085)
* beta-Oxidation (M00087)
* Triacylglycerol biosynthesis (M00089)
* Phosphatidylcholine (PC) biosynthesis, choline => PC (M00090)
* Phosphatidylcholine (PC) biosynthesis, PE => PC (M00091)
* Phosphatidylethanolamine (PE) biosynthesis, ethanolamine => PE (M00092)
* Ceramide biosynthesis (M00094)
* beta-Oxidation, peroxisome, VLCFA (M00861)
* Tetrahydrobiopterin biosynthesis, GTP => BH4 (M00842)
* Arginine biosynthesis, ornithine => arginine (M00844)
* Glycogen degradation, glycogen => glucose-6P (M00855)
* Glycogen biosynthesis, glucose-1P => glycogen/starch (M00854)
* Lipoic acid biosynthesis, eukaryotes, octanoyl-ACP => dihydrolipoyl-H (M00882)
* Lipoic acid biosynthesis, animals and bacteria, octanoyl-ACP => dihydrolipoyl-H => dihydrolipoyl-E2 (M00883)
* Molybdenum cofactor biosynthesis, GTP => molybdenum cofactor (M00880)
* UDP-GlcNAc biosynthesis, eukaryotes, Fru-6P => UDP-GlcNAc (M00892)
* beta-Oxidation, peroxisome, tri/dihydroxycholestanoyl-CoA => choloyl/chenodeoxycholoyl-CoA (M00862)
* Proline metabolism (M00972)
* CMP-Neu5Ac/Neu5Gc biosynthesis, animals, UDP-GlcNAc => CMP-Neu5Ac => CMP-Neu5Gc (M00955)
* Betaine metabolism, animals, betaine => glycine (M00974)
* NAD biosynthesis, tryptophan => quinolinate => NAD (M00912)
* GDP-L-Fuc biosynthesis, GDP-Man => GDP-L-Fuc (M01016)
* C19-Steroid hormone biosynthesis (androgen backdoor pathway), pregnenolone => androsterone => dihydrotestosterone (M00977)
* GPI-anchor remodeling (M00983)
* UDP-GlcNAc biosynthesis, GlcNAc => UDP-GlcNAc (M01003)
* GDP-Man biosynthesis, Man => GDP-Man (M01015)
* GDP-Man biosynthesis, Fru-6P => GDP-Man (M01000)
* C19-Steroid hormone biosynthesis, pregnenolone => testosterone => dihydrotestosterone (M00976)
